Pyruvate metabolism in Odoribacter laneus YIT 12061
Subsystem of AGORA 1.03 Odoribacter laneus YIT 12061, a genome-scale metabolic model of Odoribacter laneus YIT 12061. It holds 17 reactions and 17 genes.

1. aldehyde dehydrogenase (aminoacetaldehyde, nad[c])
   Aminoacetaldehyde + H2O + NAD+ <=> Glycine + 2 H+ + NADH  (cytosol)
   Genes: g.27487.CDS.362

2. alcohol dehydrogenase (glycerol), EC 1.1.1.21, 1.1.1.72
   D-Glyceraldehyde + H+ + NADH <=> Glycerol + NAD+  (cytosol)
   Genes: g.27487.CDS.109 or g.27487.CDS.224

3. alcohol dehydrogenase (butanol), EC 1.1.1, 1.1.1.-
   butanol + NAD+ <=> Butanal + H+ + NADH  (cytosol)
   Genes: unknown gene and g.27487.CDS.2085

4. D-Lactate dehydrogenase irreversible
   2 Ferricytochrome c + (R)-lactate => 2 Ferrocytochrome C + 2 H+ + pyruvate  (cytosol)
   Genes: g.27487.CDS.2426

5. D-Lactate Dehydrogenase, EC 1.1.1.28
   (R)-lactate + NAD+ <=> H+ + NADH + pyruvate  (cytosol)
   Genes: g.27487.CDS.2426 or g.27487.CDS.2426

6. pyruvate formate lyase, EC 2.3.1.54
   CoA + pyruvate => Acetyl-CoA + Formate  (cytosol)
   Genes: g.27487.CDS.1781 or g.27487.CDS.1973

7. Acetyl-CoA:carbon-dioxide ligase (ADP-forming)
   Acetyl-CoA + Carboxybiotin-carboxyl-carrier protein => Holocarboxylase (biotin covalent bound to Lys residue of apoC) + Malonyl-CoA  (cytosol)
   Genes: g.27487.CDS.1220 and g.27487.CDS.1220

8. Pyruvate-flavodoxin oxidoreductase (EC 1.2.7.-)
   Acetyl-CoA + CO2 + Reduced ferredoxin <=> CoA + Oxidized ferredoxin + H+ + pyruvate  (cytosol)
   Genes: g.27487.CDS.1238

9. pyruvate oxidase
   H2O + pyruvate + Ubiquinone-8 => acetate + CO2 + Ubiquinol-8  (cytosol)
   Genes: g.27487.CDS.1887

10. acetate kinase, EC 2.7.2.1, 2.7.2.15
   acetate + ATP <=> Acetyl phosphate + ADP  (cytosol)
   Genes: g.27487.CDS.31

11. phosphotransacetylase, EC 2.3.1.8
   Acetyl-CoA + phosphate <=> Acetyl phosphate + CoA  (cytosol)
   Genes: g.27487.CDS.658

12. Pyrophosphate:acetate phosphotransferase
   acetate + Diphosphate => Acetyl phosphate + phosphate  (cytosol)
   Genes: g.27487.CDS.1252

13. S lactate acetaldehyde lyase formate forming, irreversible
   (S)-lactate => acetaldehyde + Formate  (cytosol)
   Genes: g.27487.CDS.2253

14. D-lactate dehydrogenase
   (R)-lactate + Ubiquinone-8 => pyruvate + Ubiquinol-8  (cytosol)
   Genes: g.27487.CDS.2426

15. Malic Enzyme (NADP), EC 1.1.1.40
   (S)-malate(2-) + NADP+ => CO2 + NADPH + pyruvate  (cytosol)
   Genes: g.27487.CDS.2229

16. Methylglyoxal Synthase, EC 4.2.3.3
   Dihydroxyacetone phosphate => methylglyoxal + phosphate  (cytosol)
   Genes: g.27487.CDS.3267

17. Lactoylglutathione Lyase, EC 4.4.1.5
   Reduced glutathione + methylglyoxal => (R)-S-lactoylglutathionate(1-)  (cytosol)
   Genes: g.27487.CDS.1474

Genes: g.27487.CDS.362, g.27487.CDS.1220, g.27487.CDS.31, g.27487.CDS.109, g.27487.CDS.224, g.27487.CDS.2085, g.27487.CDS.2426, g.27487.CDS.2253, g.27487.CDS.1474, g.27487.CDS.2229, g.27487.CDS.3267, g.27487.CDS.1781, g.27487.CDS.1973, g.27487.CDS.1238, g.27487.CDS.1887, g.27487.CDS.1252, g.27487.CDS.658